A KEGG organism pathway
Organism: Juglans regia (English walnut) (Eukaryotes > Plants > Eudicots > Walnut family) (part 4 of 6)
Genes are placed on KEGG's reference pathway by orthology. The organism may not use every step.

[Further reactions]
* Mandelonitrile <=> Hydrogen cyanide. Mandelonitrile <=> Hydrogen cyanide + Benzaldehyde (R01767, EC 4.1.2.10). Catalysed by (R)-mandelonitrile lyase: 108983056, 109004998.
* L-Cysteine + Hydrogen cyanide <=> 3-Cyano-L-alanine. L-Cysteine + Hydrogen cyanide <=> Hydrogen sulfide + 3-Cyano-L-alanine (R03524, EC 4.4.1.9). Catalysed by L-3-cyanoalanine synthase/ cysteine synthase: 109021531.
* 3-Cyano-L-alanine <=> L-Aspartate. 3-Cyano-L-alanine + 2 H2O <=> L-Aspartate + Ammonia (R00486, EC 3.5.5.4). Catalysed by beta-cyano-L-alanine hydratase/nitrilase: 108990509, 108998921, 108998953.
* L-Aspartate <=> Oxaloacetate. L-Aspartate + 2-Oxoglutarate <=> Oxaloacetate + L-Glutamate (R00355, EC 2.6.1.1). Catalysed by aspartate aminotransferase, chloroplastic: 108992218; aspartate aminotransferase, cytoplasmic: 108984311, 109009513; aspartate aminotransferase, mitochondrial: 108989948, 108996646, 109019252.
* Oxaloacetate <=> Phosphoenolpyruvate. ATP + Oxaloacetate <=> ADP + Phosphoenolpyruvate + CO2 (R00341, EC 4.1.1.49). Catalysed by phosphoenolpyruvate carboxykinase (ATP): 108985360, 108985800, 108991349.
* Pyruvate <=> Phosphoenolpyruvate. ATP + Pyruvate <=> ADP + Phosphoenolpyruvate (R00200, EC 2.7.1.40). Catalysed by pyruvate kinase: 108979677, 108989469, 108992385, 109001918, 109002762, 109002958, 109005102, 109007410, 109009364, 109009682, 109010859, 109014376, 109020107.
* Pyruvate <=> Acetyl-CoA. Pyruvate + CoA + NAD+ <=> Acetyl-CoA + CO2 + NADH + H+ (R00209, EC 1.2.1.104). Catalysed by pyruvate dehydrogenase E1 component subunit alpha: 108989818, 108992640, 109008675; pyruvate dehydrogenase E1 component subunit beta: 108980291, 108983269, 108990189, 109008338, 118344962; dihydrolipoyl dehydrogenase: 108979233, 108986181, 108994825; pyruvate dehydrogenase E2 component (dihydrolipoyllysine-residue acetyltransferase): 108986750, 108986754, 108994555, 109002018, 109011725, 109015577.
* Phenylacetothiohydroximate <=> Benzyl-desulfoglucosinolate. UDP-glucose + Phenylacetothiohydroximate <=> UDP + Desulfoglucotropeolin (R03213, EC 2.4.1.195). Catalysed by N-hydroxythioamide S-beta-glucosyltransferase: 108993813, 109018760.
* L-Phenylalanine <=> N-Hydroxy-L-phenylalanine. L-Phenylalanine + Oxygen + [Reduced NADPH---hemoprotein reductase] <=> N-Hydroxy-L-phenylalanine + [Oxidized NADPH---hemoprotein reductase] + H2O (R09579, EC 1.14.14.40). Catalysed by phenylalanine N-monooxygenase: 108985109, 108985183.
* N-Hydroxy-L-phenylalanine <=> N,N-Dihydroxy-L-phenylalanine. N-Hydroxy-L-phenylalanine + Oxygen + [Reduced NADPH---hemoprotein reductase] <=> N,N-Dihydroxy-L-phenylalanine + [Oxidized NADPH---hemoprotein reductase] + H2O (R09580, EC 1.14.14.40). Catalysed by phenylalanine N-monooxygenase: 108985109, 108985183.
* N,N-Dihydroxy-L-phenylalanine <=> (E)-Phenylacetaldoxime. N,N-Dihydroxy-L-phenylalanine <=> (E)-Phenylacetaldoxime + CO2 + H2O (R09581, EC 1.14.14.40). Catalysed by phenylalanine N-monooxygenase: 108985109, 108985183.
* Caffeate <=> Caffeoyl-CoA. ATP + Caffeate + CoA <=> AMP + Diphosphate + Caffeoyl-CoA (R01943, EC 6.2.1.12). Catalysed by 4-coumarate--CoA ligase: 108980442, 108982339, 108986343, 108986576, 108986577, 108988342, 108992542, 108998277, 108998878, 108998879, 108998911, 109003193, 109008312, 109020728.
* Caffeate <=> Ferulate. S-Adenosyl-L-methionine + Caffeate <=> S-Adenosyl-L-homocysteine + Ferulate (R03366, EC 2.1.1.68). Catalysed by caffeic acid 3-O-methyltransferase / acetylserotonin O-methyltransferase / flavone 3'-O-methyltransferase: 108981438, 108984504, 108984894, 108988282, 108988354, 108996985, 108997950, 109001928, 109007527, 109016296, 109017756, 109019627, 109019628, 118343751.
* Ferulate <=> Feruloyl-CoA. ATP + Ferulate + CoA <=> AMP + Diphosphate + Feruloyl-CoA (R02194, EC 6.2.1.12). Catalysed by 4-coumarate--CoA ligase: 108980442, 108982339, 108986343, 108986576, 108986577, 108988342, 108992542, 108998277, 108998878, 108998879, 108998911, 109003193, 109008312, 109020728.
* 5-Hydroxyferuloyl-CoA <=> 5-Hydroxyconiferaldehyde. 5-Hydroxyferuloyl-CoA + NADPH + H+ <=> 5-Hydroxyconiferaldehyde + CoA + NADP+ (R06569, EC 1.2.1.44). Catalysed by cinnamoyl-CoA reductase: 109010062, 109010995.
* 5-Hydroxyconiferaldehyde <=> 5-Hydroxyconiferyl alcohol. 5-Hydroxyconiferaldehyde + NADPH + H+ <=> 5-Hydroxyconiferyl alcohol + NADP+ (R06570, EC 1.1.1.195). Catalysed by cinnamyl-alcohol dehydrogenase: 108992460, 108992461, 108992462, 108992463, 108993676, 108994266, 108996320, 109014223, 109019241; cinnamyl-alcohol dehydrogenase: 108981442.
* 5-Hydroxyconiferyl alcohol <=> Sinapyl alcohol. 5-Hydroxyconiferyl alcohol + S-Adenosyl-L-methionine <=> Sinapyl alcohol + S-Adenosyl-L-homocysteine (R06577, EC 2.1.1.68). Catalysed by caffeic acid 3-O-methyltransferase / acetylserotonin O-methyltransferase / flavone 3'-O-methyltransferase: 108981438, 108984504, 108984894, 108988282, 108988354, 108996985, 108997950, 109001928, 109007527, 109016296, 109017756, 109019627, 109019628, 118343751.
* Sinapyl alcohol <=> Syringyl lignin (R03919, EC 1.11.1.7). Catalysed by peroxidase: 108979079, 108979327, 108979445, 108979685, 108979790, 108980296, 108981424, 108981686, 108982099, 108982307, 108982758, 108983137, 108984222, 108984927, 108985677, 108986241, 108986243, 108986244, 108987099, 108988382, 108988546, 108988550, 108989194, 108989409, 108989957, 108989963, 108990584, 108991044, 108991316, 108991758, 108991945, 108991997, 108992318, 108992831, 108993550, 108993893, 108995760, 108996632, 108996761, 108996904, 108996919, 108996920, 108996989, 108997027, 108997653, 108998935, 108999285, 108999320, 109000934, 109001609, 109001633, 109001634, 109003691, 109004171, 109004411, 109005121, 109005199, 109005372, 109005406, 109005636, 109006124, 109006235, 109006470, 109006744, 109006824, 109006832, 109007078, 109007091, 109007092, 109007093, 109007523, 109007603, 109007617, 109007685, 109008841, 109009576, 109010773, 109011145, 109011226, 109011944, 109013790, 109020639, 109020700, 109020926, 109020930, 109021383, 109021385, 109021437; peroxiredoxin 6: 109001164.
* 5-Hydroxyferuloyl-CoA <=> Sinapoyl-CoA. 5-Hydroxyferuloyl-CoA + S-Adenosyl-L-methionine <=> Sinapoyl-CoA + S-Adenosyl-L-homocysteine (R06578, EC 2.1.1.104). Catalysed by caffeoyl-CoA O-methyltransferase: 108988942, 108989769, 108989770, 108999180.
* Feruloyl-CoA <=> 6-Hydroxyferuloyl-CoA. Feruloyl-CoA + 2-Oxoglutarate + Oxygen <=> 6-Hydroxyferuloyl-CoA + Succinate + CO2 (R11549, EC 1.14.11.61). Catalysed by feruloyl-CoA 6-hydroxylase: 108988663, 109000614.
* Scopoletin <=> Scopolin. UDP-glucose + Scopoletin <=> UDP + Scopolin (R03594, EC 2.4.1.128). Catalysed by scopoletin glucosyltransferase: 108986797, 108986806, 108988867, 108988868, 108988869, 108999143, 108999144.
* Scopoletin <=> Fraxetin. Scopoletin + 2-Oxoglutarate + Oxygen <=> Fraxetin + Succinate + CO2 (R12222, EC 1.14.11.60). Catalysed by scopoletin 8-hydroxylase: 109007025.
* Fraxetin <=> Sideretin. Fraxetin + [Reduced NADPH---hemoprotein reductase] + Oxygen <=> Sideretin + [Oxidized NADPH---hemoprotein reductase] + H2O (R12223, EC 1.14.14.164). Catalysed by fraxetin 5-hydroxylase: 109010345.
* Ferulate <=> 5-Hydroxyferulic acid. Ferulate + NADPH + H+ + Oxygen <=> 5-Hydroxyferulic acid + NADP+ + H2O (R07440, EC 1.14.13.-). Catalysed by ferulate-5-hydroxylase: 108992054, 109010690.
* 5-Hydroxyferulic acid <=> Sinapate. S-Adenosyl-L-methionine + 5-Hydroxyferulic acid <=> S-Adenosyl-L-homocysteine + Sinapate (R02379, EC 2.1.1.68). Catalysed by caffeic acid 3-O-methyltransferase / acetylserotonin O-methyltransferase / flavone 3'-O-methyltransferase: 108981438, 108984504, 108984894, 108988282, 108988354, 108996985, 108997950, 109001928, 109007527, 109016296, 109017756, 109019627, 109019628, 118343751.
* Sinapate <=> Sinapoyl-CoA. ATP + Sinapate + CoA <=> AMP + Diphosphate + Sinapoyl-CoA (R02221, EC 6.2.1.12). Catalysed by 4-coumarate--CoA ligase: 108980442, 108982339, 108986343, 108986576, 108986577, 108988342, 108992542, 108998277, 108998878, 108998879, 108998911, 109003193, 109008312, 109020728.
* 5-Hydroxyferulic acid <=> 5-Hydroxyferuloyl-CoA. 5-Hydroxyferulic acid + CoA + ATP <=> 5-Hydroxyferuloyl-CoA + AMP + Diphosphate (R06583, EC 6.2.1.12). Catalysed by 4-coumarate--CoA ligase: 108980442, 108982339, 108986343, 108986576, 108986577, 108988342, 108992542, 108998277, 108998878, 108998879, 108998911, 109003193, 109008312, 109020728.
* L-Tyrosine <=> 3,4-Dihydroxy-L-phenylalanine. Oxygen + 2 L-Tyrosine <=> 2 3,4-Dihydroxy-L-phenylalanine (R00031, EC 1.10.3.1). Catalysed by polyphenol oxidase: 108979139, 109020781.
* 3,4-Dihydroxy-L-phenylalanine <=> Dopamine. 3,4-Dihydroxy-L-phenylalanine <=> Dopamine + CO2 (R02080, EC 4.1.1.28). Catalysed by aromatic-L-amino-acid/L-tryptophan decarboxylase: 108986911, 108990273, 109011099, 109011101, 109020052, 109020549.
* Dopamine <=> 3,4-Dihydroxyphenylacetaldehyde. Dopamine + H2O + Oxygen <=> 3,4-Dihydroxyphenylacetaldehyde + Ammonia + Hydrogen peroxide (R04300, EC 1.4.3.21). Catalysed by primary-amine oxidase: 108981394, 108981457, 108989738, 109005849, 109005850, 109011198.
* L-Tyrosine <=> 3-(4-Hydroxyphenyl)pyruvate. L-Tyrosine + 2-Oxoglutarate <=> 3-(4-Hydroxyphenyl)pyruvate + L-Glutamate (R00734, EC 2.6.1.1, 2.6.1.5, 2.6.1.9). Catalysed by aspartate aminotransferase, chloroplastic: 108992218; tyrosine aminotransferase: 108988048, 109007996, 109007998, 109012863, 109017789; histidinol-phosphate aminotransferase: 108983187, 108986741; aspartate aminotransferase, cytoplasmic: 108984311, 109009513; aspartate aminotransferase, mitochondrial: 108989948, 108996646, 109019252; bifunctional aspartate aminotransferase and glutamate/aspartate-prephenate aminotransferase: 108987596, 109013250, 109018267.
* L-Tyrosine <=> Tyramine. L-Tyrosine <=> Tyramine + CO2 (R00736, EC 4.1.1.28). Catalysed by aromatic-L-amino-acid/L-tryptophan decarboxylase: 108986911, 108990273, 109011099, 109011101, 109020052, 109020549.
* Caffeic aldehyde <=> Caffeoyl-CoA. Caffeic aldehyde + CoA + NADP+ <=> Caffeoyl-CoA + NADPH + H+ (R01941, EC 1.2.1.44). Catalysed by cinnamoyl-CoA reductase: 109010062, 109010995.
* Caffeic aldehyde <=> Caffeyl alcohol. Caffeic aldehyde + NADPH + H+ <=> Caffeyl alcohol + NADP+ (R06571, EC 1.1.1.195). Catalysed by cinnamyl-alcohol dehydrogenase: 108992460, 108992461, 108992462, 108992463, 108993676, 108994266, 108996320, 109014223, 109019241.
* Caffeyl alcohol <=> Coniferyl alcohol. Caffeyl alcohol + S-Adenosyl-L-methionine <=> Coniferyl alcohol + S-Adenosyl-L-homocysteine (R06575, EC 2.1.1.68). Catalysed by caffeic acid 3-O-methyltransferase / acetylserotonin O-methyltransferase / flavone 3'-O-methyltransferase: 108981438, 108984504, 108984894, 108988282, 108988354, 108996985, 108997950, 109001928, 109007527, 109016296, 109017756, 109019627, 109019628, 118343751.
* Coniferyl alcohol <=> Coniferin. UDP-glucose + Coniferyl alcohol <=> UDP + Coniferin (R02594, EC 2.4.1.111). Catalysed by coniferyl-alcohol glucosyltransferase: 108991235, 108991273, 108995304, 108995305.
* Coniferyl alcohol <=> Guaiacyl lignin (R02596, EC 1.11.1.7). Catalysed by peroxidase: 108979079, 108979327, 108979445, 108979685, 108979790, 108980296, 108981424, 108981686, 108982099, 108982307, 108982758, 108983137, 108984222, 108984927, 108985677, 108986241, 108986243, 108986244, 108987099, 108988382, 108988546, 108988550, 108989194, 108989409, 108989957, 108989963, 108990584, 108991044, 108991316, 108991758, 108991945, 108991997, 108992318, 108992831, 108993550, 108993893, 108995760, 108996632, 108996761, 108996904, 108996919, 108996920, 108996989, 108997027, 108997653, 108998935, 108999285, 108999320, 109000934, 109001609, 109001633, 109001634, 109003691, 109004171, 109004411, 109005121, 109005199, 109005372, 109005406, 109005636, 109006124, 109006235, 109006470, 109006744, 109006824, 109006832, 109007078, 109007091, 109007092, 109007093, 109007523, 109007603, 109007617, 109007685, 109008841, 109009576, 109010773, 109011145, 109011226, 109011944, 109013790, 109020639, 109020700, 109020926, 109020930, 109021383, 109021385, 109021437; peroxiredoxin 6: 109001164.
* Coniferyl alcohol <=> 5-Hydroxyconiferyl alcohol. Coniferyl alcohol + NADPH + H+ + Oxygen <=> 5-Hydroxyconiferyl alcohol + NADP+ + H2O (R06573, EC 1.14.13.-). Catalysed by ferulate-5-hydroxylase: 108992054, 109010690.
* Caffeic aldehyde <=> Coniferyl aldehyde. Caffeic aldehyde + S-Adenosyl-L-methionine <=> Coniferyl aldehyde + S-Adenosyl-L-homocysteine (R06574, EC 2.1.1.68). Catalysed by caffeic acid 3-O-methyltransferase / acetylserotonin O-methyltransferase / flavone 3'-O-methyltransferase: 108981438, 108984504, 108984894, 108988282, 108988354, 108996985, 108997950, 109001928, 109007527, 109016296, 109017756, 109019627, 109019628, 118343751.
* Coniferyl aldehyde <=> Ferulate. Coniferyl aldehyde + H2O + NAD+ <=> Ferulate + NADH + H+ (R05700, EC 1.2.1.68). Catalysed by coniferyl-aldehyde dehydrogenase: 108992687, 108992688, 108997880, 108997881, 109004652, 109004654, 109004656.
* Coniferyl aldehyde <=> Ferulate. Coniferyl aldehyde + H2O + NADP+ <=> Ferulate + NADPH + H+ (R05701, EC 1.2.1.68). Catalysed by coniferyl-aldehyde dehydrogenase: 108992687, 108992688, 108997880, 108997881, 109004652, 109004654, 109004656.
* 4-Coumaryl alcohol <=> 4-Hydroxycinnamyl alcohol 4-D-glucoside. UDP-glucose + 4-Coumaryl alcohol <=> UDP + 4-Hydroxycinnamyl alcohol 4-D-glucoside (R04005, EC 2.4.1.111). Catalysed by coniferyl-alcohol glucosyltransferase: 108991235, 108991273, 108995304, 108995305.
* 4-Coumaryl alcohol <=> p-Hydroxyphenyl lignin (R04007, EC 1.11.1.7). Catalysed by peroxidase: 108979079, 108979327, 108979445, 108979685, 108979790, 108980296, 108981424, 108981686, 108982099, 108982307, 108982758, 108983137, 108984222, 108984927, 108985677, 108986241, 108986243, 108986244, 108987099, 108988382, 108988546, 108988550, 108989194, 108989409, 108989957, 108989963, 108990584, 108991044, 108991316, 108991758, 108991945, 108991997, 108992318, 108992831, 108993550, 108993893, 108995760, 108996632, 108996761, 108996904, 108996919, 108996920, 108996989, 108997027, 108997653, 108998935, 108999285, 108999320, 109000934, 109001609, 109001633, 109001634, 109003691, 109004171, 109004411, 109005121, 109005199, 109005372, 109005406, 109005636, 109006124, 109006235, 109006470, 109006744, 109006824, 109006832, 109007078, 109007091, 109007092, 109007093, 109007523, 109007603, 109007617, 109007685, 109008841, 109009576, 109010773, 109011145, 109011226, 109011944, 109013790, 109020639, 109020700, 109020926, 109020930, 109021383, 109021385, 109021437; peroxiredoxin 6: 109001164.
* 5-O-Caffeoylshikimic acid <=> Caffeate. 5-O-Caffeoylshikimic acid + H2O <=> Caffeate + Shikimate (R10701, EC 3.1.1.-). Catalysed by caffeoylshikimate esterase: 108986192, 108986861, 108987086, 108988223, 108996382, 108996542, 109003020.
* Sinapoyl aldehyde <=> Sinapoyl-CoA. Sinapoyl aldehyde + CoA + NADP+ <=> Sinapoyl-CoA + NADPH + H+ (R02220, EC 1.2.1.44). Catalysed by cinnamoyl-CoA reductase: 109010062, 109010995.
* Sinapoyl aldehyde <=> Sinapate. Sinapoyl aldehyde + NAD+ + H2O <=> Sinapate + NADH + H+ (R07441, EC 1.2.1.68). Catalysed by coniferyl-aldehyde dehydrogenase: 108992687, 108992688, 108997880, 108997881, 109004652, 109004654, 109004656.
* Sinapoyl aldehyde <=> Sinapate. Sinapoyl aldehyde + NADP+ + H2O <=> Sinapate + NADPH + H+ (R07442, EC 1.2.1.68). Catalysed by coniferyl-aldehyde dehydrogenase: 108992687, 108992688, 108997880, 108997881, 109004652, 109004654, 109004656.
* Geranylgeranyl diphosphate <=> Phytyl diphosphate. Geranylgeranyl diphosphate + 3 H+ + 3 NADPH <=> Phytyl diphosphate + 3 NADP+ (R02063, EC 1.3.1.83). Catalysed by geranylgeranyl diphosphate/geranylgeranyl-bacteriochlorophyllide a reductase: 108995457, 109018163.
* Geranylgeranyl diphosphate <=> all-trans-Nonaprenyl diphosphate. Geranylgeranyl diphosphate + 5 Isopentenyl diphosphate <=> all-trans-Nonaprenyl diphosphate + 5 Diphosphate (R09251, EC 2.5.1.85). Catalysed by all-trans-nonaprenyl-diphosphate synthase: 108994345.
* Geranylgeranyl diphosphate <=> (E,E)-Geranyllinalool. Geranylgeranyl diphosphate + H2O <=> (E,E)-Geranyllinalool + Diphosphate (R10533, EC 4.2.3.144). Catalysed by geranyllinalool synthase: 108980512, 108980515.
* (E,E)-Geranyllinalool <=> (E,E)-4,8,12-Trimethyltrideca-1,3,7,11-tetraene. (E,E)-Geranyllinalool + [Reduced NADPH---hemoprotein reductase] + Oxygen <=> (E,E)-4,8,12-Trimethyltrideca-1,3,7,11-tetraene + But-3-en-2-one + [Oxidized NADPH---hemoprotein reductase] + 2 H2O (R10562, EC 1.14.14.58). Catalysed by trimethyltridecatetraene/dimethylnonatriene synthase: 108996375, 109008521, 109012810.
* ent-7alpha-Hydroxykaur-16-en-19-oic acid <=> 6beta,7beta-Dihydroxykaurenoic acid. ent-7alpha-Hydroxykaur-16-en-19-oic acid + [Reduced NADPH---hemoprotein reductase] + Oxygen <=> 6beta,7beta-Dihydroxykaurenoic acid + [Oxidized NADPH---hemoprotein reductase] + H2O (R06296, EC 1.14.14.107). Catalysed by ent-kaurenoic acid monooxygenase: 108989523, 108994022, 109003471, 109003472, 109003488, 109003490, 109009223, 109012176, 109014771.
* all-trans-Neurosporene <=> beta-Zeacarotene (R04801, EC 5.5.1.19). Catalysed by lycopene beta-cyclase: 108988394.
* Dimethylallyl diphosphate <=> tRNA containing 6-isopentenyladenosine. Dimethylallyl diphosphate + tRNA adenine <=> Diphosphate + tRNA containing 6-isopentenyladenosine (R01122, EC 2.5.1.75). Catalysed by tRNA dimethylallyltransferase: 109000688, 109012517.
* cis-Zeatin <=> O-beta-D-Glucopyranosyl-cis-zeatin. UDP-glucose + cis-Zeatin <=> UDP + O-beta-D-Glucopyranosyl-cis-zeatin (R07260, EC 2.4.1.215). Catalysed by cis-zeatin O-glucosyltransferase: 109018092.
* Dimethylallyl diphosphate <=> N6-(delta2-Isopentenyl)-adenosine 5'-monophosphate. Dimethylallyl diphosphate + AMP <=> Diphosphate + N6-(delta2-Isopentenyl)-adenosine 5'-monophosphate (R04038, EC 2.5.1.27). Catalysed by adenylate dimethylallyltransferase (cytokinin synthase): 108979490, 108984109, 108994970, 109005893, 109008655, 109010913.
* N6-(delta2-Isopentenyl)-adenosine 5'-monophosphate <=> trans-Zeatin riboside monophosphate. N6-(delta2-Isopentenyl)-adenosine 5'-monophosphate + [Reduced NADPH---hemoprotein reductase] + Oxygen <=> trans-Zeatin riboside monophosphate + [Oxidized NADPH---hemoprotein reductase] + H2O (R08055). Catalysed by cytokinin trans-hydroxylase: 108987045, 108987941.
* Dihydrozeatin <=> Dihydrozeatin-O-glucoside. Dihydrozeatin + UDP-glucose <=> Dihydrozeatin-O-glucoside + UDP (R08076, EC 2.4.1.-). Catalysed by UDP-glucosyltransferase 73C: 108983640, 108985787, 109005703, 109005704.
* N6-(Delta2-Isopentenyl)-adenine <=> Adenine. N6-(Delta2-Isopentenyl)-adenine + H2O + Acceptor <=> Adenine + 3-Methyl-2-butenal + Reduced acceptor (R05708, EC 1.5.99.12). Catalysed by cytokinin dehydrogenase: 108985996, 108988580, 108991365, 108995142, 108995155, 109005247, 109008387, 109009322, 109009522, 109009530, 109010570, 118349863.
* Dimethylallyl diphosphate <=> Isopentenyladenosine-5'-triphosphate. Dimethylallyl diphosphate + ATP <=> Isopentenyladenosine-5'-triphosphate + Diphosphate (R08051, EC 2.5.1.112). Catalysed by adenylate dimethylallyltransferase (cytokinin synthase): 108979490, 108984109, 108994970, 109005893, 109008655, 109010913.
* Isopentenyladenosine-5'-triphosphate <=> trans-Zeatin riboside triphosphate. Isopentenyladenosine-5'-triphosphate + [Reduced NADPH---hemoprotein reductase] + Oxygen <=> trans-Zeatin riboside triphosphate + [Oxidized NADPH---hemoprotein reductase] + H2O (R08053). Catalysed by cytokinin trans-hydroxylase: 108987045, 108987941.
* Dimethylallyl diphosphate <=> Isoprene. Dimethylallyl diphosphate <=> Isoprene + Diphosphate (R08199, EC 4.2.3.27). Catalysed by isoprene synthase: 108979116, 108991961, 108991983.
* Dimethylallyl diphosphate <=> 1-Hydroxy-2-methyl-2-butenyl 4-diphosphate. Dimethylallyl diphosphate + 2 Oxidized ferredoxin + H2O <=> 1-Hydroxy-2-methyl-2-butenyl 4-diphosphate + 2 Reduced ferredoxin + 2 H+ (R08210, EC 1.17.7.4). Catalysed by 4-hydroxy-3-methylbut-2-en-1-yl diphosphate reductase: 109003310, 109020162.
* Menaquinone <=> Menaquinol. Menaquinone + H+ + NADH <=> Menaquinol + NAD+ (R02964, EC 1.6.5.2). Catalysed by NAD(P)H dehydrogenase (quinone): 108993306, 108995308, 108999514, 109009004, 109014187, 118343957.
* Phylloquinol <=> Phylloquinone. Phylloquinone + NADH + H+ <=> Phylloquinol + NAD+ (R03816, EC 1.6.5.2). Catalysed by NAD(P)H dehydrogenase (quinone): 108993306, 108995308, 108999514, 109009004, 109014187, 118343957.
* L-Glutamate <=> 2-Oxoglutarate. 2 L-Glutamate + NAD+ <=> L-Glutamine + 2-Oxoglutarate + NADH + H+ (R00093, EC 1.4.1.14). Catalysed by glutamate synthase (NADH): 109004582, 109013214.
* 2-Oxoglutarate <=> Succinyl-CoA. 2-Oxoglutarate + CoA + NAD+ <=> Succinyl-CoA + CO2 + NADH + H+ (R08549, EC 1.2.1.105). Catalysed by 2-oxoglutarate dehydrogenase E1 component: 108982983, 108986378; dihydrolipoyl dehydrogenase: 108979233, 108986181, 108994825; 2-oxoglutarate dehydrogenase E2 component (dihydrolipoamide succinyltransferase): 108984324, 109012598, 109014304.
* L-Glutamate <=> L-Glutamyl 5-phosphate. ATP + L-Glutamate <=> ADP + L-Glutamyl 5-phosphate (R00239, EC 2.7.2.11). Catalysed by delta-1-pyrroline-5-carboxylate synthetase: 108982231, 108990701, 109004862.
* L-Glutamate <=> N-Acetyl-L-glutamate. Acetyl-CoA + L-Glutamate <=> CoA + N-Acetyl-L-glutamate (R00259, EC 2.3.1.1). Catalysed by glutamate N-acetyltransferase / amino-acid N-acetyltransferase: 108981024; amino-acid N-acetyltransferase: 109002454, 109002458.
* N-Acetyl-L-glutamate <=> N-Acetyl-L-glutamate 5-phosphate. ATP + N-Acetyl-L-glutamate <=> ADP + N-Acetyl-L-glutamate 5-phosphate (R02649, EC 2.7.2.8). Catalysed by acetylglutamate kinase: 109009609, 118344149.
* Uroporphyrinogen I <=> Coproporphyrinogen I. Uroporphyrinogen I <=> Coproporphyrinogen I + 4 CO2 (R04972, EC 4.1.1.37). Catalysed by uroporphyrinogen decarboxylase: 108991894, 109004766, 109012237.
* Coproporphyrinogen III <=> Coproporphyrin III. Coproporphyrinogen III + 3 Oxygen <=> Coproporphyrin III + 3 Hydrogen peroxide (R04178, EC 1.3.3.15). Catalysed by protoporphyrinogen/coproporphyrinogen III oxidase: 109007773, 109012182.
* Protoporphyrin <=> Magnesium protoporphyrin. ATP + Protoporphyrin + Magnesium cation + H2O <=> ADP + Orthophosphate + Magnesium protoporphyrin + 2 H+ (R03877, EC 6.6.1.1). Catalysed by magnesium chelatase subunit H: 108987795; magnesium chelatase subunit D: 108994639; magnesium chelatase subunit I: 109004419, 109019438.
* Magnesium protoporphyrin <=> Magnesium protoporphyrin monomethyl ester. S-Adenosyl-L-methionine + Magnesium protoporphyrin <=> S-Adenosyl-L-homocysteine + Magnesium protoporphyrin monomethyl ester (R04237, EC 2.1.1.11). Catalysed by magnesium-protoporphyrin O-methyltransferase: 109003114.
* Magnesium protoporphyrin monomethyl ester <=> 13(1)-Hydroxy-magnesium-protoporphyrin IX 13-monomethyl ester. Magnesium protoporphyrin monomethyl ester + NADPH + H+ + Oxygen <=> 13(1)-Hydroxy-magnesium-protoporphyrin IX 13-monomethyl ester + NADP+ + H2O (R06265, EC 1.14.13.81). Catalysed by magnesium-protoporphyrin IX monomethyl ester (oxidative) cyclase: 108995356.
* 13(1)-Hydroxy-magnesium-protoporphyrin IX 13-monomethyl ester <=> 13(1)-Oxo-magnesium-protoporphyrin IX 13-monomethyl ester. 13(1)-Hydroxy-magnesium-protoporphyrin IX 13-monomethyl ester + NADPH + H+ + Oxygen <=> 13(1)-Oxo-magnesium-protoporphyrin IX 13-monomethyl ester + NADP+ + 2 H2O (R06266, EC 1.14.13.81). Catalysed by magnesium-protoporphyrin IX monomethyl ester (oxidative) cyclase: 108995356.
* 13(1)-Oxo-magnesium-protoporphyrin IX 13-monomethyl ester <=> Divinylprotochlorophyllide. 13(1)-Oxo-magnesium-protoporphyrin IX 13-monomethyl ester + NADPH + H+ + Oxygen <=> Divinylprotochlorophyllide + NADP+ + 2 H2O (R06267, EC 1.14.13.81). Catalysed by magnesium-protoporphyrin IX monomethyl ester (oxidative) cyclase: 108995356.
* Heme <=> Heme O. Heme + H2O + trans,trans-Farnesyl diphosphate <=> Heme O + Diphosphate (R07411, EC 2.5.1.141). Catalysed by heme o synthase: 109005753.
* Heme O <=> Heme A. Heme O + H2O + 2 Acceptor <=> Heme A + 2 Reduced acceptor (R07412, EC 1.17.99.9). Catalysed by heme a synthase: 109000819.
* Heme <=> Biliverdin. Heme + 6 Reduced ferredoxin + 3 Oxygen + 6 H+ <=> Biliverdin + Fe2+ + CO + 6 Oxidized ferredoxin + 3 H2O (R11579, EC 1.14.15.20). Catalysed by heme oxygenase (biliverdin-producing, ferredoxin): 109006240.
* 3-Phospho-D-glycerate <=> 3-Phospho-D-glyceroyl phosphate. ATP + 3-Phospho-D-glycerate <=> ADP + 3-Phospho-D-glyceroyl phosphate (R01512, EC 2.7.2.3). Catalysed by phosphoglycerate kinase: 108990901, 109003587, 109011248, 109011250.
* 3-Phospho-D-glycerate <=> 3-Phosphonooxypyruvate. 3-Phospho-D-glycerate + NAD+ <=> 3-Phosphonooxypyruvate + NADH + H+ (R01513, EC 1.1.1.95). Catalysed by D-3-phosphoglycerate dehydrogenase / 2-oxoglutarate reductase: 108983060, 108996167, 109013564.
* L-Serine <=> Pyruvate. L-Serine <=> Pyruvate + Ammonia (R00220, EC 4.3.1.19). Catalysed by threonine dehydratase: 108985026, 109008462.
* L-Serine <=> O-Phospho-L-serine. O-Phospho-L-serine + H2O <=> L-Serine + Orthophosphate (R00582, EC 3.1.3.3). Catalysed by phosphoserine phosphatase: 108994213.
* O-Phospho-L-serine <=> 3-Phosphonooxypyruvate. O-Phospho-L-serine + 2-Oxoglutarate <=> 3-Phosphonooxypyruvate + L-Glutamate (R04173, EC 2.6.1.52). Catalysed by phosphoserine aminotransferase: 109014128, 109017509.
* L-Cystathionine <=> L-Homocysteine. L-Cystathionine + H2O <=> L-Homocysteine + Ammonia + Pyruvate (R01286, EC 4.4.1.13). Catalysed by cysteine-S-conjugate beta-lyase: 109011598, 109017889.
* 2-(2'-Methylthio)ethylmalic acid <=> 3-(2'-Methylthio)ethylmalic acid (R08620, EC 4.2.1.170). Catalysed by 3-isopropylmalate/(R)-2-methylmalate dehydratase large subunit: 108981067, 108990554.
* 2-Oxo-5-methylthiopentanoic acid <=> Homomethionine. 2-Oxo-5-methylthiopentanoic acid + L-Amino acid <=> Homomethionine + 2-Oxo acid (R08622, EC 2.6.1.-). Catalysed by branched-chain amino acid aminotransferase: 109007327, 109010637, 109021870.
* 4-Methylthiobutylthiohydroximate <=> 3-Methylthiopropyl-desulfoglucosinolate. 4-Methylthiobutylthiohydroximate + UDP-glucose <=> 3-Methylthiopropyl-desulfoglucosinolate + UDP (R08668, EC 2.4.1.195). Catalysed by N-hydroxythioamide S-beta-glucosyltransferase: 108993813, 109018760.
* L-Homocysteine <=> L-Methionine. 5-Methyltetrahydropteroyltri-L-glutamate + L-Homocysteine <=> Tetrahydropteroyltri-L-glutamate + L-Methionine (R04405, EC 2.1.1.14). Catalysed by 5-methyltetrahydropteroyltriglutamate--homocysteine methyltransferase: 108997930, 109003782, 109014008.
* L-Homocysteine <=> L-Methionine. S-Methyl-L-methionine + L-Homocysteine <=> 2 L-Methionine (R11063, EC 2.1.1.10). Catalysed by homocysteine S-methyltransferase: 108989475, 108994524, 109005065.
* 2-Phospho-D-glycerate <=> Phosphoenolpyruvate. 2-Phospho-D-glycerate <=> Phosphoenolpyruvate + H2O (R00658, EC 4.2.1.11). Catalysed by enolase 1/2/3: 108979161, 108979951, 109005160, 109007404.
* 2-Phospho-D-glycerate <=> 3-Phospho-D-glycerate (R01518, EC 5.4.2.11, 5.4.2.12). Catalysed by 2,3-bisphosphoglycerate-dependent phosphoglycerate mutase: 108997197, 109012462; 2,3-bisphosphoglycerate-independent phosphoglycerate mutase: 108990002; 2,3-bisphosphoglycerate-dependent phosphoglycerate mutase: 109018973, 109019842.
* Ammonia <=> L-Glutamine. L-Glutamine + H2O <=> L-Glutamate + Ammonia (R00256, EC 6.3.5.5). Catalysed by carbamoyl-phosphate synthase large subunit: 108989639; carbamoyl-phosphate synthase small subunit: 108996366.
* L-Proline <=> (S)-1-Pyrroline-5-carboxylate. L-Proline + NAD+ <=> (S)-1-Pyrroline-5-carboxylate + NADH + H+ (R01248, EC 1.5.1.2). Catalysed by pyrroline-5-carboxylate reductase: 108988414.
* L-Proline <=> (S)-1-Pyrroline-5-carboxylate. L-Proline + NADP+ <=> (S)-1-Pyrroline-5-carboxylate + NADPH + H+ (R01251, EC 1.5.1.2). Catalysed by pyrroline-5-carboxylate reductase: 108988414.
* L-Proline <=> (S)-1-Pyrroline-5-carboxylate. L-Proline + Quinone <=> (S)-1-Pyrroline-5-carboxylate + Hydroquinone (R01253, EC 1.5.5.2). Catalysed by proline dehydrogenase: 109001344, 109001827.
* ATP + Glycerol <=> ADP + sn-Glycerol 3-phosphate (R00847, EC 2.7.1.30). Catalysed by glycerol kinase: 108980358.
* Links sn-Glycerol 3-phosphate and Glycerol. sn-Glycerol 3-phosphate + H2O <=> Glycerol + Orthophosphate (R00841, EC 3.1.3.21). Catalysed by (DL)-glycerol-3-phosphatase: 108991129.
* ADP <=> ATP. ATP + H2O <=> ADP + Orthophosphate (R00086, EC 3.6.1.15, 3.6.1.5). Catalysed by apyrase: 108988782, 109014015; nucleoside-triphosphatase: 109015965; apyrase: 109010565.
* Links 1-Acylglycerol and Glycerol. 1-Acylglycerol + H2O <=> Glycerol + Fatty acid (R01351, EC 3.1.1.23). Catalysed by acylglycerol lipase: 108982780, 108993244, 109021280.
* Links D-Glyceraldehyde and D-Glycerate. D-Glyceraldehyde + NAD+ + H2O <=> D-Glycerate + NADH + H+ (R01752, EC 1.2.1.3). Catalysed by aldehyde dehydrogenase (NAD+): 108983383, 108983652, 108985392, 108985444, 108994687, 108996365, 108998675, 108999220, 109018422, 118344148; aldehyde dehydrogenase family 7 member A1: 109009030.
* Links Triacylglycerol and 1,2-Diacyl-sn-glycerol. Triacylglycerol + H2O <=> 1,2-Diacyl-sn-glycerol + Fatty acid (R02250, EC 3.1.1.3). Catalysed by TAG lipase / steryl ester hydrolase / phospholipase A2 / LPA acyltransferase: 108988407, 109008399.
* 1,2-Diacyl-sn-glycerol <=> Phosphatidate. Phosphatidate + H2O <=> 1,2-Diacyl-sn-glycerol + Orthophosphate (R02239, EC 3.1.3.4). Catalysed by phosphatidate phosphatase LPIN: 108987624, 108988443; diacylglycerol diphosphate phosphatase / phosphatidate phosphatase: 108988196, 109007669, 109007687, 109012498, 109012499.
* Phosphatidylserine <=> Phosphatidylethanolamine. Phosphatidylserine <=> Phosphatidylethanolamine + CO2 (R02055, EC 4.1.1.65). Catalysed by phosphatidylserine decarboxylase: 108989938, 109007076.
* Phosphatidylethanolamine <=> Phosphatidate. Phosphatidylethanolamine + H2O <=> Ethanolamine + Phosphatidate (R02051, EC 3.1.4.4). Catalysed by phospholipase D1/2: 108980768, 108981014, 108990691, 108991286, 108992226, 108994775, 108995583, 109011028, 109013124, 109013902, 109021076, 109022175, 118343821, 118349837; phospholipase D3/4: 109005216.
* Phosphatidate <=> CDP-diacylglycerol. CTP + Phosphatidate <=> Diphosphate + CDP-diacylglycerol (R01799, EC 2.7.7.41). Catalysed by phosphatidate cytidylyltransferase: 108979486, 108990719, 108996280.

This pathway is Biosynthesis of secondary metabolites - Juglans regia (English walnut).
KEGG pathway jre01110
